Cardiolipin Biosynthesis CL(20:2(11Z,14Z)/16:1(9Z)/20:2(11Z,14Z)/18:4(6Z,9Z,12Z,15Z)) (SMP0661443)

Organism: Rattus norvegicus
Category: Metabolite Pathway / Metabolic
Propagated by homology from SMP

Description:
Cardiolipin (CL) is an important component of the inner mitochondrial membrane where it constitutes about 20% of the total lipid composition. It is essential for the optimal function of numerous enzymes that are involved in mitochondrial energy metabolism (Wikipedia). Cardiolipin biosynthesis occurs mainly in the mitochondria, but there also exists an alternative synthesis route for CDP-diacylglycerol that takes place in the endoplasmic reticulum. This second route may supplement this pathway. All membrane-localized enzymes are coloured dark green in the image. First, dihydroxyacetone phosphate (or glycerone phosphate) from glycolysis is used by the cytosolic enzyme glycerol-3-phosphate dehydrogenase [NAD(+)] to synthesize sn-glycerol 3-phosphate. Second, the mitochondrial outer membrane enzyme glycerol-3-phosphate acyltransferase esterifies an acyl-group to the sn-1 position of sn-glycerol 3-phosphate to form 1-acyl-sn-glycerol 3-phosphate (lysophosphatidic acid or LPA). Third, the enzyme 1-acyl-sn-glycerol-3-phosphate acyltransferase converts LPA into phosphatidic acid (PA or 1,2-diacyl-sn-glycerol 3-phosphate) by esterifying an acyl-group to the sn-2 position of the glycerol backbone. PA is then transferred to the inner mitochondrial membrane to continue cardiolipin synthesis. Fourth, magnesium-dependent phosphatidate cytidylyltransferase catalyzes the conversion of PA into CDP-diacylglycerol. Fifth, CDP-diacylglycerol--glycerol-3-phosphate 3-phosphatidyltransferase synthesizes phosphatidylglycerophosphate (PGP). Sixth, phosphatidylglycerophosphatase and protein-tyrosine phosphatase dephosphorylates PGP to form phosphatidylglycerol (PG). Last, cardiolipin synthase catalyzes the synthesis of cardiolipin by transferring a phosphatidyl group from a second CDP-diacylglycerol to PG. It requires a divalent metal cation cofactor.

References:
PMID 15057822, PMID 22673903, PMID 15489334, PMID 15632090